One subsystem of ecModel (SysBioChalmers/EnzymeConstrained_humanModels), a genome-scale metabolic model of Homo sapiens: 1076 reactions and 62 genes (part 4 of 6).

534. hydroxylation of cerivastatin to M23 in hepatocytes (No1)
   H+ [endoplasmic reticulum] + NADPH [endoplasmic reticulum] + O2 [endoplasmic reticulum] + cerivastatin [endoplasmic reticulum] + 2.1786e-05 prot_P10632 [extracellular] -> H2O [endoplasmic reticulum] + NADP+ [endoplasmic reticulum] + cerivastatin-M23 [endoplasmic reticulum]
   Genes: CYP2C8

535. demethylation of cerivastatin-M23 to M24 in hepatocytes (arm)
   2 H+ + NADPH + O2 + SAH + cerivastatin-M23 -> pmet_CRVS23M24hc  (endoplasmic reticulum)
   Genes: CYP2C8 or CYP3A4

536. demethylation of cerivastatin-M23 to M24 in hepatocytes (No1)
   2.1786e-05 prot_P10632 [extracellular] + pmet_CRVS23M24hc [endoplasmic reticulum] -> H2O2 [endoplasmic reticulum] + NADP+ [endoplasmic reticulum] + SAM [endoplasmic reticulum] + cerivastatin-M24 [endoplasmic reticulum]
   Genes: CYP2C8

537. demethylation of cerivastatin-M23 to M24 in hepatocytes (No2)
   2.1786e-05 prot_P08684 [extracellular] + pmet_CRVS23M24hc [endoplasmic reticulum] -> H2O2 [endoplasmic reticulum] + NADP+ [endoplasmic reticulum] + SAM [endoplasmic reticulum] + cerivastatin-M24 [endoplasmic reticulum]
   Genes: CYP3A4

538. glucuronidation of cerivastatin-M23 (arm)
   UDP-glucuronate + cerivastatin-M23 -> pmet_CVM23GLUChc  (endoplasmic reticulum)
   Genes: UGT1A1 or UGT1A3

539. glucuronidation of cerivastatin-M23 (No1)
   1.9399e-07 prot_P22309 [extracellular] + pmet_CVM23GLUChc [endoplasmic reticulum] -> H+ [endoplasmic reticulum] + UDP [endoplasmic reticulum] + cerivastatin-M23-glucuronide [endoplasmic reticulum]
   Genes: UGT1A1

540. spontaneous conversion of glucuronide to cerivastatin-M31 in hepatocytes
   SAM + cerivastatin-M23-glucuronide -> glucuronate + H+ + SAH + cerivastatin-M31  (endoplasmic reticulum)

541. CRVSM31itr (reversible)
   cerivastatin-M31 [endoplasmic reticulum] -> cerivastatin-M31 [cytosol]

542. de-lactonization of cerivastatin-M31 to cerivastatin-M23 in hepatocytes
   H+ + H2O + SAH + cerivastatin-M31 -> SAM + cerivastatin-M23  (cytosol)

543. efflux of cerivastatin-M23 into bile
   ATP [cytosol] + H2O [cytosol] + cerivastatin-M23 [cytosol] -> ADP [cytosol] + H+ [cytosol] + Pi [cytosol] + cerivastatin-M23 [extracellular]
   Genes: ABCG2

544. exit of cerivastatin-M23 into hepatic vein (reversible)
   cerivastatin-M23 [extracellular] -> cerivastatin-M23 [cytosol]

545. exit of cerivastatin-M23 into hepatic vein
   cerivastatin-M23 [cytosol] -> cerivastatin-M23 [extracellular]

546. CRVSM31itr
   cerivastatin-M31 [cytosol] -> cerivastatin-M31 [endoplasmic reticulum]

547. beta-glucuronidase of cerivastatin-M23-glucuronide to M23 form (No1)
   H2O [endoplasmic reticulum] + cerivastatin-M23-glucuronide [endoplasmic reticulum] + 1.0064e-06 prot_P08236 [extracellular] -> glucuronate [endoplasmic reticulum] + cerivastatin-M23 [endoplasmic reticulum]
   Genes: GUSB

548. glucuronidation of cerivastatin-M23 (No2)
   1.9399e-07 prot_P35503 [extracellular] + pmet_CVM23GLUChc [endoplasmic reticulum] -> H+ [endoplasmic reticulum] + UDP [endoplasmic reticulum] + cerivastatin-M23-glucuronide [endoplasmic reticulum]
   Genes: UGT1A3

549. oxidation of atorvastatin acid to 2-hydroxy-atorvastatin-acid in hepatocytes (arm)
   H+ + NADPH + O2 + atorvastatin-acid -> pmet_2HATVACIDOXDhc  (endoplasmic reticulum)
   Genes: CYP3A5 or CYP2C8 or CYP3A4

550. oxidation of atorvastatin acid to 2-hydroxy-atorvastatin-acid in hepatocytes (No1)
   2.1786e-05 prot_P20815 [extracellular] + pmet_2HATVACIDOXDhc [endoplasmic reticulum] -> H2O [endoplasmic reticulum] + NADP+ [endoplasmic reticulum] + 2-hydroxy-atorvastatin-acid / ortho-hydroxy-atorvastatin acid [endoplasmic reticulum]
   Genes: CYP3A5

551. oxidation of atorvastatin acid to 2-hydroxy-atorvastatin-acid in hepatocytes (No2)
   2.1786e-05 prot_P10632 [extracellular] + pmet_2HATVACIDOXDhc [endoplasmic reticulum] -> H2O [endoplasmic reticulum] + NADP+ [endoplasmic reticulum] + 2-hydroxy-atorvastatin-acid / ortho-hydroxy-atorvastatin acid [endoplasmic reticulum]
   Genes: CYP2C8

552. oxidation of atorvastatin acid to 2-hydroxy-atorvastatin-acid in hepatocytes (No3)
   2.1786e-05 prot_P08684 [extracellular] + pmet_2HATVACIDOXDhc [endoplasmic reticulum] -> H2O [endoplasmic reticulum] + NADP+ [endoplasmic reticulum] + 2-hydroxy-atorvastatin-acid / ortho-hydroxy-atorvastatin acid [endoplasmic reticulum]
   Genes: CYP3A4

553. oxidation of atorvastatin acid to 4-hydroxy-atorvastatin-acid in hepatocytes (arm)
   H+ + NADPH + O2 + atorvastatin-acid -> pmet_4HATVACIDOXDhc  (endoplasmic reticulum)
   Genes: CYP3A5 or CYP2C8 or CYP3A4

554. oxidation of atorvastatin acid to 4-hydroxy-atorvastatin-acid in hepatocytes (No1)
   2.1786e-05 prot_P20815 [extracellular] + pmet_4HATVACIDOXDhc [endoplasmic reticulum] -> H2O [endoplasmic reticulum] + NADP+ [endoplasmic reticulum] + 4-hydroxy-atorvastatin-acid / para-hydroxy-atorvastatin acid [endoplasmic reticulum]
   Genes: CYP3A5

555. 4HATVACIDitr
   4-hydroxy-atorvastatin-acid / para-hydroxy-atorvastatin acid [endoplasmic reticulum] -> 4-hydroxy-atorvastatin-acid / para-hydroxy-atorvastatin acid [cytosol]

556. 4HATVACIDitr (reversible)
   4-hydroxy-atorvastatin-acid / para-hydroxy-atorvastatin acid [cytosol] -> 4-hydroxy-atorvastatin-acid / para-hydroxy-atorvastatin acid [endoplasmic reticulum]

557. efflux of 4-hydroxy-atorvastatin-acid into bile (arm)
   ATP + H2O + 4-hydroxy-atorvastatin-acid / para-hydroxy-atorvastatin acid -> pmet_4HATVACIDteb  (cytosol)
   Genes: ABCC2 or ABCB1

558. efflux of 4-hydroxy-atorvastatin-acid into bile (No1)
   9.4162e-05 prot_Q92887 [extracellular] + pmet_4HATVACIDteb [cytosol] -> ADP [cytosol] + H+ [cytosol] + Pi [cytosol] + 4-hydroxy-atorvastatin-acid / para-hydroxy-atorvastatin acid [extracellular]
   Genes: ABCC2

559. efflux of 4-hydroxy-atorvastatin-acid into bile (No2)
   9.4162e-05 prot_P08183 [extracellular] + pmet_4HATVACIDteb [cytosol] -> ADP [cytosol] + H+ [cytosol] + Pi [cytosol] + 4-hydroxy-atorvastatin-acid / para-hydroxy-atorvastatin acid [extracellular]
   Genes: ABCB1

560. oxidation of atorvastatin acid to 4-hydroxy-atorvastatin-acid in hepatocytes (No2)
   2.1786e-05 prot_P10632 [extracellular] + pmet_4HATVACIDOXDhc [endoplasmic reticulum] -> H2O [endoplasmic reticulum] + NADP+ [endoplasmic reticulum] + 4-hydroxy-atorvastatin-acid / para-hydroxy-atorvastatin acid [endoplasmic reticulum]
   Genes: CYP2C8

561. oxidation of atorvastatin acid to 4-hydroxy-atorvastatin-acid in hepatocytes (No3)
   2.1786e-05 prot_P08684 [extracellular] + pmet_4HATVACIDOXDhc [endoplasmic reticulum] -> H2O [endoplasmic reticulum] + NADP+ [endoplasmic reticulum] + 4-hydroxy-atorvastatin-acid / para-hydroxy-atorvastatin acid [endoplasmic reticulum]
   Genes: CYP3A4

562. glucuronidation of atorvastatin to atorvastatin acyl glucuronide (G2) in hepatocytes (arm)
   UDP-glucuronate + atorvastatin-acid -> pmet_ATVACYLGLUChc  (endoplasmic reticulum)
   Genes: UGT2B7 or UGT1A1 or ENSG00000242366 or UGT1A3 or UGT1A4

563. glucuronidation of atorvastatin to atorvastatin acyl glucuronide (G2) in hepatocytes (No1)
   1.9399e-07 prot_P16662 [extracellular] + pmet_ATVACYLGLUChc [endoplasmic reticulum] -> UDP [endoplasmic reticulum] + atorvastatin-acyl-glucuronide / G2 [endoplasmic reticulum]
   Genes: UGT2B7

564. spontaneous conversion of glucuronide (G2) to lactone form of atorvastatin
   atorvastatin-acyl-glucuronide / G2 -> glucuronate + atorvastatin-lactone  (endoplasmic reticulum)

565. oxidation of atorvastatin lactone to 2-hydroxy-atorvastatin-lactone in hepatocytes (arm)
   H+ + NADPH + O2 + atorvastatin-lactone -> pmet_2HATVLACOXDhc  (endoplasmic reticulum)
   Genes: CYP3A5 or CYP3A4

566. oxidation of atorvastatin lactone to 2-hydroxy-atorvastatin-lactone in hepatocytes (No1)
   2.1786e-05 prot_P20815 [extracellular] + pmet_2HATVLACOXDhc [endoplasmic reticulum] -> H2O [endoplasmic reticulum] + NADP+ [endoplasmic reticulum] + 2-hydroxy-atorvastatin-lactone / ortho-hydroxy-atorvastatin lactone [endoplasmic reticulum]
   Genes: CYP3A5

567. glucuronidation of 2-hydroxy-atorvastatin-lactone in hepatocytes (arm)
   UDP-glucuronate + 2-hydroxy-atorvastatin-lactone / ortho-hydroxy-atorvastatin lactone -> pmet_2HATVLACGLUChr  (endoplasmic reticulum)
   Genes: UGT1A3 or UGT1A4

568. glucuronidation of 2-hydroxy-atorvastatin-lactone in hepatocytes (No1)
   1.9399e-07 prot_P35503 [extracellular] + pmet_2HATVLACGLUChr [endoplasmic reticulum] -> H+ [endoplasmic reticulum] + UDP [endoplasmic reticulum] + 2-hydroxy-atorvastatin-lactone-glucuronide [endoplasmic reticulum]
   Genes: UGT1A3

569. 2HATVLACGLUCitr
   2-hydroxy-atorvastatin-lactone-glucuronide [endoplasmic reticulum] -> 2-hydroxy-atorvastatin-lactone-glucuronide [cytosol]

570. 2HATVLACGLUCitr (reversible)
   2-hydroxy-atorvastatin-lactone-glucuronide [cytosol] -> 2-hydroxy-atorvastatin-lactone-glucuronide [endoplasmic reticulum]

571. efflux of 2-hydroxy-atorvastatin-lactone-glucuronide into bile (arm)
   ATP + H2O + 2-hydroxy-atorvastatin-lactone-glucuronide -> pmet_2HATVLACGLUCteb  (cytosol)
   Genes: ABCC2 or ABCB1

572. efflux of 2-hydroxy-atorvastatin-lactone-glucuronide into bile (No1)
   9.4162e-05 prot_Q92887 [extracellular] + pmet_2HATVLACGLUCteb [cytosol] -> ADP [cytosol] + H+ [cytosol] + Pi [cytosol] + 2-hydroxy-atorvastatin-lactone-glucuronide [extracellular]
   Genes: ABCC2

573. efflux of 2-hydroxy-atorvastatin-lactone-glucuronide into bile (No2)
   9.4162e-05 prot_P08183 [extracellular] + pmet_2HATVLACGLUCteb [cytosol] -> ADP [cytosol] + H+ [cytosol] + Pi [cytosol] + 2-hydroxy-atorvastatin-lactone-glucuronide [extracellular]
   Genes: ABCB1

574. glucuronidation of 2-hydroxy-atorvastatin-lactone in hepatocytes (No2)
   1.9399e-07 prot_P22310 [extracellular] + pmet_2HATVLACGLUChr [endoplasmic reticulum] -> H+ [endoplasmic reticulum] + UDP [endoplasmic reticulum] + 2-hydroxy-atorvastatin-lactone-glucuronide [endoplasmic reticulum]
   Genes: UGT1A4

575. oxidation of atorvastatin lactone to 2-hydroxy-atorvastatin-lactone in hepatocytes (No2)
   2.1786e-05 prot_P08684 [extracellular] + pmet_2HATVLACOXDhc [endoplasmic reticulum] -> H2O [endoplasmic reticulum] + NADP+ [endoplasmic reticulum] + 2-hydroxy-atorvastatin-lactone / ortho-hydroxy-atorvastatin lactone [endoplasmic reticulum]
   Genes: CYP3A4

576. oxidation of atorvastatin lactone to 4-hydroxy-atorvastatin-lactone in hepatocytes (arm)
   H+ + NADPH + O2 + atorvastatin-lactone -> pmet_4HATVLACOXDhc  (endoplasmic reticulum)
   Genes: CYP3A5 or CYP3A4

577. oxidation of atorvastatin lactone to 4-hydroxy-atorvastatin-lactone in hepatocytes (No1)
   2.1786e-05 prot_P20815 [extracellular] + pmet_4HATVLACOXDhc [endoplasmic reticulum] -> H2O [endoplasmic reticulum] + NADP+ [endoplasmic reticulum] + 4-hydroxy-atorvastatin-lactone / para-hydroxy-atorvastatin lactone [endoplasmic reticulum]
   Genes: CYP3A5

578. oxidation of atorvastatin lactone to 4-hydroxy-atorvastatin-lactone in hepatocytes (No2)
   2.1786e-05 prot_P08684 [extracellular] + pmet_4HATVLACOXDhc [endoplasmic reticulum] -> H2O [endoplasmic reticulum] + NADP+ [endoplasmic reticulum] + 4-hydroxy-atorvastatin-lactone / para-hydroxy-atorvastatin lactone [endoplasmic reticulum]
   Genes: CYP3A4

579. glucuronidation of atorvastatin lactone to atorvastain lactone ether glucuronide (G3) in hepatocytes (arm)
   UDP-glucuronate + atorvastatin-lactone -> pmet_ATVLACGLCURhc  (endoplasmic reticulum)
   Genes: UGT2B7 or UGT1A1 or ENSG00000242366 or UGT1A3 or UGT1A4

580. glucuronidation of atorvastatin lactone to atorvastain lactone ether glucuronide (G3) in hepatocytes (No1)
   1.9399e-07 prot_P16662 [extracellular] + pmet_ATVLACGLCURhc [endoplasmic reticulum] -> H+ [endoplasmic reticulum] + UDP [endoplasmic reticulum] + atorvastatin-lactone-ether-glucuronide / G3 [endoplasmic reticulum]
   Genes: UGT2B7

581. spontaneous conversion of atorvastain lactone ether glucuronide (G3) to atorvastatin-lactone in hepatocytes
   H2O + atorvastatin-lactone-ether-glucuronide / G3 -> glucuronate + atorvastatin-lactone  (endoplasmic reticulum)

582. glucuronidation of atorvastatin lactone to atorvastain lactone ether glucuronide (G3) in hepatocytes (No2)
   1.9399e-07 prot_P22309 [extracellular] + pmet_ATVLACGLCURhc [endoplasmic reticulum] -> H+ [endoplasmic reticulum] + UDP [endoplasmic reticulum] + atorvastatin-lactone-ether-glucuronide / G3 [endoplasmic reticulum]
   Genes: UGT1A1

583. glucuronidation of atorvastatin lactone to atorvastain lactone ether glucuronide (G3) in hepatocytes (No3)
   1.9399e-07 prot_Q9HAW9 [extracellular] + pmet_ATVLACGLCURhc [endoplasmic reticulum] -> H+ [endoplasmic reticulum] + UDP [endoplasmic reticulum] + atorvastatin-lactone-ether-glucuronide / G3 [endoplasmic reticulum]
   Genes: ENSG00000242366

584. glucuronidation of atorvastatin lactone to atorvastain lactone ether glucuronide (G3) in hepatocytes (No4)
   1.9399e-07 prot_P35503 [extracellular] + pmet_ATVLACGLCURhc [endoplasmic reticulum] -> H+ [endoplasmic reticulum] + UDP [endoplasmic reticulum] + atorvastatin-lactone-ether-glucuronide / G3 [endoplasmic reticulum]
   Genes: UGT1A3

585. glucuronidation of atorvastatin lactone to atorvastain lactone ether glucuronide (G3) in hepatocytes (No5)
   1.9399e-07 prot_P22310 [extracellular] + pmet_ATVLACGLCURhc [endoplasmic reticulum] -> H+ [endoplasmic reticulum] + UDP [endoplasmic reticulum] + atorvastatin-lactone-ether-glucuronide / G3 [endoplasmic reticulum]
   Genes: UGT1A4

586. glucuronidation of atorvastatin to atorvastatin acyl glucuronide (G2) in hepatocytes (No2)
   1.9399e-07 prot_P22309 [extracellular] + pmet_ATVACYLGLUChc [endoplasmic reticulum] -> UDP [endoplasmic reticulum] + atorvastatin-acyl-glucuronide / G2 [endoplasmic reticulum]
   Genes: UGT1A1

587. glucuronidation of atorvastatin to atorvastatin acyl glucuronide (G2) in hepatocytes (No3)
   1.9399e-07 prot_Q9HAW9 [extracellular] + pmet_ATVACYLGLUChc [endoplasmic reticulum] -> UDP [endoplasmic reticulum] + atorvastatin-acyl-glucuronide / G2 [endoplasmic reticulum]
   Genes: ENSG00000242366

588. glucuronidation of atorvastatin to atorvastatin acyl glucuronide (G2) in hepatocytes (No4)
   1.9399e-07 prot_P35503 [extracellular] + pmet_ATVACYLGLUChc [endoplasmic reticulum] -> UDP [endoplasmic reticulum] + atorvastatin-acyl-glucuronide / G2 [endoplasmic reticulum]
   Genes: UGT1A3

589. glucuronidation of atorvastatin to atorvastatin acyl glucuronide (G2) in hepatocytes (No5)
   1.9399e-07 prot_P22310 [extracellular] + pmet_ATVACYLGLUChc [endoplasmic reticulum] -> UDP [endoplasmic reticulum] + atorvastatin-acyl-glucuronide / G2 [endoplasmic reticulum]
   Genes: UGT1A4

590. glucuronidation of atorvastatin to atorvastatin ether glucuronide (G1) in hepatocytes (arm)
   2 UDP-glucuronate + atorvastatin-acid -> pmet_ATVETHGLUChc  (endoplasmic reticulum)
   Genes: UGT1A9 or UGT1A3 or UGT1A4

591. glucuronidation of atorvastatin to atorvastatin ether glucuronide (G1) in hepatocytes (No1)
   1.9399e-07 prot_O60656 [extracellular] + pmet_ATVETHGLUChc [endoplasmic reticulum] -> 2 H+ [endoplasmic reticulum] + 2 UDP [endoplasmic reticulum] + atorvastatin-ether-glucuronide -G1 [endoplasmic reticulum]
   Genes: UGT1A9

592. spontaneous conversion of atorvastatin ether glucuronide (G1) to atorvastatin-acid
   2 H2O + atorvastatin-ether-glucuronide -G1 -> 2 glucuronate + atorvastatin-acid  (endoplasmic reticulum)

593. glucuronidation of atorvastatin to atorvastatin ether glucuronide (G1) in hepatocytes (No2)
   1.9399e-07 prot_P35503 [extracellular] + pmet_ATVETHGLUChc [endoplasmic reticulum] -> 2 H+ [endoplasmic reticulum] + 2 UDP [endoplasmic reticulum] + atorvastatin-ether-glucuronide -G1 [endoplasmic reticulum]
   Genes: UGT1A3

594. glucuronidation of atorvastatin to atorvastatin ether glucuronide (G1) in hepatocytes (No3)
   1.9399e-07 prot_P22310 [extracellular] + pmet_ATVETHGLUChc [endoplasmic reticulum] -> 2 H+ [endoplasmic reticulum] + 2 UDP [endoplasmic reticulum] + atorvastatin-ether-glucuronide -G1 [endoplasmic reticulum]
   Genes: UGT1A4

595. efflux of atorvastatin lactone by P-gp from the enterocytes into lumen (No1)
   ATP [cytosol] + H2O [cytosol] + atorvastatin-lactone [cytosol] + 9.4162e-05 prot_P08183 [extracellular] -> ADP [cytosol] + H+ [cytosol] + Pi [cytosol] + atorvastatin-lactone [extracellular]
   Genes: ABCB1

596. efflux of 4-hydroxy-atorvastatin-lactone into bile (arm)
   ATP + H2O + 4-hydroxy-atorvastatin-lactone / para-hydroxy-atorvastatin lactone -> pmet_4HATVLACteb  (cytosol)
   Genes: ABCC2 or ABCB1

597. efflux of 4-hydroxy-atorvastatin-lactone into bile (No1)
   9.4162e-05 prot_Q92887 [extracellular] + pmet_4HATVLACteb [cytosol] -> ADP [cytosol] + H+ [cytosol] + Pi [cytosol] + 4-hydroxy-atorvastatin-lactone / para-hydroxy-atorvastatin lactone [extracellular]
   Genes: ABCC2

598. efflux of 4-hydroxy-atorvastatin-lactone into bile (No2)
   9.4162e-05 prot_P08183 [extracellular] + pmet_4HATVLACteb [cytosol] -> ADP [cytosol] + H+ [cytosol] + Pi [cytosol] + 4-hydroxy-atorvastatin-lactone / para-hydroxy-atorvastatin lactone [extracellular]
   Genes: ABCB1

599. efflux of 2-hydroxy-atorvastatin-lactone into bile (arm)
   ATP + H2O + 2-hydroxy-atorvastatin-lactone / ortho-hydroxy-atorvastatin lactone -> pmet_2HATVLACteb  (cytosol)
   Genes: ABCC2 or ABCB1

600. efflux of 2-hydroxy-atorvastatin-lactone into bile (No1)
   9.4162e-05 prot_Q92887 [extracellular] + pmet_2HATVLACteb [cytosol] -> ADP [cytosol] + H+ [cytosol] + Pi [cytosol] + 2-hydroxy-atorvastatin-lactone / ortho-hydroxy-atorvastatin lactone [extracellular]
   Genes: ABCC2

601. efflux of 2-hydroxy-atorvastatin-lactone into bile (No2)
   9.4162e-05 prot_P08183 [extracellular] + pmet_2HATVLACteb [cytosol] -> ADP [cytosol] + H+ [cytosol] + Pi [cytosol] + 2-hydroxy-atorvastatin-lactone / ortho-hydroxy-atorvastatin lactone [extracellular]
   Genes: ABCB1

602. release of 2-hydroxy S-ibuprofen-glucuronide into hepatic vein
   2-hydroxy S-ibuprofen-glucuronide [cytosol] -> 2-hydroxy S-ibuprofen-glucuronide [extracellular]

603. release of 2-hydroxy S-ibuprofen-glucuronide into hepatic vein (reversible)
   2-hydroxy S-ibuprofen-glucuronide [extracellular] -> 2-hydroxy S-ibuprofen-glucuronide [cytosol]

604. 2HIBUPGLUC_Sitr (reversible)
   2-hydroxy S-ibuprofen-glucuronide [cytosol] -> 2-hydroxy S-ibuprofen-glucuronide [endoplasmic reticulum]

605. 2HIBUPGLUC Sitr
   2-hydroxy S-ibuprofen-glucuronide [endoplasmic reticulum] -> 2-hydroxy S-ibuprofen-glucuronide [cytosol]

606. release of R-2-hydroxy-ibuprofen into hepatic vein
   2-hydroxy-R-ibuprofen [cytosol] -> 2-hydroxy-R-ibuprofen [extracellular]

607. release of R-2-hydroxy-ibuprofen into hepatic vein (reversible)
   2-hydroxy-R-ibuprofen [extracellular] -> 2-hydroxy-R-ibuprofen [cytosol]

608. 2HIBUP_Ritr (reversible)
   2-hydroxy-R-ibuprofen [cytosol] -> 2-hydroxy-R-ibuprofen [endoplasmic reticulum]

609. 2HIBUP Ritr
   2-hydroxy-R-ibuprofen [endoplasmic reticulum] -> 2-hydroxy-R-ibuprofen [cytosol]

610. release of S-2-hydroxy-ibuprofen into hepatic vein
   2-hydroxy-S-ibuprofen [cytosol] -> 2-hydroxy-S-ibuprofen [extracellular]

611. release of S-2-hydroxy-ibuprofen into hepatic vein (reversible)
   2-hydroxy-S-ibuprofen [extracellular] -> 2-hydroxy-S-ibuprofen [cytosol]

612. 2HIBUP_Sitr (reversible)
   2-hydroxy-S-ibuprofen [cytosol] -> 2-hydroxy-S-ibuprofen [endoplasmic reticulum]

613. 2HIBUP Sitr
   2-hydroxy-S-ibuprofen [endoplasmic reticulum] -> 2-hydroxy-S-ibuprofen [cytosol]

614. glucuronidation of S-2-hydroxy ibuprofen (arm)
   UDP-glucuronate + 2-hydroxy-S-ibuprofen -> pmet_2HIBUP_SGLUhep  (endoplasmic reticulum)
   Genes: UGT2B7 or UGT1A9 or UGT1A3

615. glucuronidation of S-2-hydroxy ibuprofen (No1)
   1.9399e-07 prot_P16662 [extracellular] + pmet_2HIBUP_SGLUhep [endoplasmic reticulum] -> UDP [endoplasmic reticulum] + 2-hydroxy S-ibuprofen-glucuronide [endoplasmic reticulum]
   Genes: UGT2B7

616. glucuronidation of S-2-hydroxy ibuprofen (No2)
   1.9399e-07 prot_O60656 [extracellular] + pmet_2HIBUP_SGLUhep [endoplasmic reticulum] -> UDP [endoplasmic reticulum] + 2-hydroxy S-ibuprofen-glucuronide [endoplasmic reticulum]
   Genes: UGT1A9

617. glucuronidation of S-2-hydroxy ibuprofen (No3)
   1.9399e-07 prot_P35503 [extracellular] + pmet_2HIBUP_SGLUhep [endoplasmic reticulum] -> UDP [endoplasmic reticulum] + 2-hydroxy S-ibuprofen-glucuronide [endoplasmic reticulum]
   Genes: UGT1A3

618. demethylation of tacrolimus to 31-O-desmethyl tacrolimus in hepatocytes
   H+ + SAH + Tacrolimus -> SAM + 31-DMT or M-II, 31-O-desmethyl tacrolimus  (endoplasmic reticulum)

619. 31DMTitr
   31-DMT or M-II, 31-O-desmethyl tacrolimus [endoplasmic reticulum] -> 31-DMT or M-II, 31-O-desmethyl tacrolimus [cytosol]

620. efflux of 31-O-desmethyl tacrolimus into intestinal lumen by ABC transporter
   ATP [cytosol] + H2O [cytosol] + 31-DMT or M-II, 31-O-desmethyl tacrolimus [cytosol] -> ADP [cytosol] + H+ [cytosol] + Pi [cytosol] + 31-DMT or M-II, 31-O-desmethyl tacrolimus [extracellular]

621. exit of 31-O-desmethyl tacrolimus into portal blood (reversible)
   31-DMT or M-II, 31-O-desmethyl tacrolimus [extracellular] -> 31-DMT or M-II, 31-O-desmethyl tacrolimus [cytosol]

622. exit of 31-O-desmethyl tacrolimus into portal blood
   31-DMT or M-II, 31-O-desmethyl tacrolimus [cytosol] -> 31-DMT or M-II, 31-O-desmethyl tacrolimus [extracellular]

623. 31DMTitr (reversible)
   31-DMT or M-II, 31-O-desmethyl tacrolimus [cytosol] -> 31-DMT or M-II, 31-O-desmethyl tacrolimus [endoplasmic reticulum]

624. release of 3-hydroxy S-ibuprofen-glucuronide into hepatic vein
   3-hydroxy S-ibuprofen-glucuronide [cytosol] -> 3-hydroxy S-ibuprofen-glucuronide [extracellular]

625. release of 3-hydroxy S-ibuprofen-glucuronide into hepatic vein (reversible)
   3-hydroxy S-ibuprofen-glucuronide [extracellular] -> 3-hydroxy S-ibuprofen-glucuronide [cytosol]

626. 3HIBUPGLUC_Sitr (reversible)
   3-hydroxy S-ibuprofen-glucuronide [cytosol] -> 3-hydroxy S-ibuprofen-glucuronide [endoplasmic reticulum]

627. 3HIBUPGLUC Sitr
   3-hydroxy S-ibuprofen-glucuronide [endoplasmic reticulum] -> 3-hydroxy S-ibuprofen-glucuronide [cytosol]

628. release of R-3-hydroxy-ibuprofen into hepatic vein
   3-hydroxy R-ibuprofen [cytosol] -> 3-hydroxy R-ibuprofen [extracellular]

629. release of R-3-hydroxy-ibuprofen into hepatic vein (reversible)
   3-hydroxy R-ibuprofen [extracellular] -> 3-hydroxy R-ibuprofen [cytosol]

630. 3HIBUP_Ritr (reversible)
   3-hydroxy R-ibuprofen [cytosol] -> 3-hydroxy R-ibuprofen [endoplasmic reticulum]

631. 3HIBUP Ritr
   3-hydroxy R-ibuprofen [endoplasmic reticulum] -> 3-hydroxy R-ibuprofen [cytosol]

632. oxidation of R-3-hydroxy ibuprofen to R-carboxy ibuprofen (No1)
   O2 [cytosol] + 3-hydroxy R-ibuprofen [cytosol] + 1.7147e-05 prot_P11712 [extracellular] -> H+ [cytosol] + H2O [cytosol] + R-carboxy ibuprofen [cytosol]
   Genes: CYP2C9

633. release of R-carboxy ibuprofen into hepatic vein
   R-carboxy ibuprofen [cytosol] -> R-carboxy ibuprofen [extracellular]

634. release of R-carboxy ibuprofen into hepatic vein (reversible)
   R-carboxy ibuprofen [extracellular] -> R-carboxy ibuprofen [cytosol]

635. release of S-3-hydroxy-ibuprofen into hepatic vein
   3-hydroxy S-ibuprofen [cytosol] -> 3-hydroxy S-ibuprofen [extracellular]

636. release of S-3-hydroxy-ibuprofen into hepatic vein (reversible)
   3-hydroxy S-ibuprofen [extracellular] -> 3-hydroxy S-ibuprofen [cytosol]

637. 3HIBUP_Sitr (reversible)
   3-hydroxy S-ibuprofen [cytosol] -> 3-hydroxy S-ibuprofen [endoplasmic reticulum]

638. 3HIBUP Sitr
   3-hydroxy S-ibuprofen [endoplasmic reticulum] -> 3-hydroxy S-ibuprofen [cytosol]

639. oxidation of S-3-hydroxy ibuprofen to S-carboxy ibuprofen (No1)
   O2 [cytosol] + 3-hydroxy S-ibuprofen [cytosol] + 1.7147e-05 prot_P11712 [extracellular] -> H+ [cytosol] + H2O [cytosol] + S-carboxy ibuprofen [cytosol]
   Genes: CYP2C9

640. release of S-carboxy ibuprofen into hepatic vein
   S-carboxy ibuprofen [cytosol] -> S-carboxy ibuprofen [extracellular]

641. release of S-carboxy ibuprofen into hepatic vein (reversible)
   S-carboxy ibuprofen [extracellular] -> S-carboxy ibuprofen [cytosol]

642. CARIBUP Sitr
   S-carboxy ibuprofen [cytosol] -> S-carboxy ibuprofen [endoplasmic reticulum]

643. CARIBUP_Sitr (reversible)
   S-carboxy ibuprofen [endoplasmic reticulum] -> S-carboxy ibuprofen [cytosol]

644. glucuronidation of S-carboxy ibuprofen (arm)
   UDP-glucuronate + S-carboxy ibuprofen -> pmet_CARIBUP_SGLUhep  (endoplasmic reticulum)
   Genes: UGT2B7 or UGT1A9 or UGT1A3

645. glucuronidation of S-carboxy ibuprofen (No1)
   1.9399e-07 prot_P16662 [extracellular] + pmet_CARIBUP_SGLUhep [endoplasmic reticulum] -> UDP [endoplasmic reticulum] + S-carboxy ibuprofen glucuronide [endoplasmic reticulum]
   Genes: UGT2B7

646. CARIBUPGLU_Sitr (reversible)
   S-carboxy ibuprofen glucuronide [endoplasmic reticulum] -> S-carboxy ibuprofen glucuronide [cytosol]

647. release of S-carboxy ibuprofen glucuronide into hepatic vein
   S-carboxy ibuprofen glucuronide [cytosol] -> S-carboxy ibuprofen glucuronide [extracellular]

648. release of S-carboxy ibuprofen glucuronide into hepatic vein (reversible)
   S-carboxy ibuprofen glucuronide [extracellular] -> S-carboxy ibuprofen glucuronide [cytosol]

649. CARIBUPGLU Sitr
   S-carboxy ibuprofen glucuronide [cytosol] -> S-carboxy ibuprofen glucuronide [endoplasmic reticulum]

650. glucuronidation of S-carboxy ibuprofen (No2)
   1.9399e-07 prot_O60656 [extracellular] + pmet_CARIBUP_SGLUhep [endoplasmic reticulum] -> UDP [endoplasmic reticulum] + S-carboxy ibuprofen glucuronide [endoplasmic reticulum]
   Genes: UGT1A9

651. glucuronidation of S-carboxy ibuprofen (No3)
   1.9399e-07 prot_P35503 [extracellular] + pmet_CARIBUP_SGLUhep [endoplasmic reticulum] -> UDP [endoplasmic reticulum] + S-carboxy ibuprofen glucuronide [endoplasmic reticulum]
   Genes: UGT1A3

652. glucuronidation of S-3-hydroxy ibuprofen (arm)
   UDP-glucuronate + 3-hydroxy S-ibuprofen -> pmet_3HIBUP_SGLUhep  (endoplasmic reticulum)
   Genes: UGT2B7 or UGT1A9 or UGT1A3

653. glucuronidation of S-3-hydroxy ibuprofen (No1)
   1.9399e-07 prot_P16662 [extracellular] + pmet_3HIBUP_SGLUhep [endoplasmic reticulum] -> UDP [endoplasmic reticulum] + 3-hydroxy S-ibuprofen-glucuronide [endoplasmic reticulum]
   Genes: UGT2B7

654. glucuronidation of S-3-hydroxy ibuprofen (No2)
   1.9399e-07 prot_O60656 [extracellular] + pmet_3HIBUP_SGLUhep [endoplasmic reticulum] -> UDP [endoplasmic reticulum] + 3-hydroxy S-ibuprofen-glucuronide [endoplasmic reticulum]
   Genes: UGT1A9

655. glucuronidation of S-3-hydroxy ibuprofen (No3)
   1.9399e-07 prot_P35503 [extracellular] + pmet_3HIBUP_SGLUhep [endoplasmic reticulum] -> UDP [endoplasmic reticulum] + 3-hydroxy S-ibuprofen-glucuronide [endoplasmic reticulum]
   Genes: UGT1A3

656. release of 3-hydroxy-lovastatin acid form into bile
   ATP [cytosol] + H2O [cytosol] + 3''-hydroxy-lovastatin acid form [cytosol] -> ADP [cytosol] + H+ [cytosol] + Pi [cytosol] + 3''-hydroxy-lovastatin acid form [extracellular]

657. formation of 3-methoxy-acetaminophen in hepatocytes
   SAM + 3-hydroxy-acetaminophen -> H+ + SAH + 3-methoxy-acetaminophen  (cytosol)

658. sulphation of 3-methoxy-acetaminophen in hepatocytes
   PAPS + SAH + 3-methoxy-acetaminophen -> PAP + SAM + sulphate-conjugate-3-methoxy-acetaminophen  (cytosol)

659. PAPitr (reversible)
   PAP [cytosol] -> PAP [endoplasmic reticulum]

660. PAPitr
   PAP [endoplasmic reticulum] -> PAP [cytosol]

661. efflux of sulphate-conjugate-3-methoxy-acetaminophen into hepatic vein
   ATP [cytosol] + H2O [cytosol] + sulphate-conjugate-3-methoxy-acetaminophen [cytosol] -> ADP [cytosol] + H+ [cytosol] + Pi [cytosol] + sulphate-conjugate-3-methoxy-acetaminophen [extracellular]

662. 3MEACMPitr
   3-methoxy-acetaminophen [cytosol] -> 3-methoxy-acetaminophen [endoplasmic reticulum]

663. 3MEACMPitr (reversible)
   3-methoxy-acetaminophen [endoplasmic reticulum] -> 3-methoxy-acetaminophen [cytosol]

664. glucuronidation of 3-methoxy-acetaminophen in hepatocytes (arm)
   SAH + UDP-glucuronate + 3-methoxy-acetaminophen -> pmet_GLC3MEACPhr  (endoplasmic reticulum)
   Genes: UGT1A6 or UGT1A9 or UGT1A1

665. glucuronidation of 3-methoxy-acetaminophen in hepatocytes (No1)
   1.9399e-07 prot_P19224 [extracellular] + pmet_GLC3MEACPhr [endoplasmic reticulum] -> SAM [endoplasmic reticulum] + UDP [endoplasmic reticulum] + glucuronide-conjugate of 3-methoxy-acetaminophen [endoplasmic reticulum]
   Genes: UGT1A6

666. GLC3MEACPitr (reversible)
   glucuronide-conjugate of 3-methoxy-acetaminophen [endoplasmic reticulum] -> glucuronide-conjugate of 3-methoxy-acetaminophen [cytosol]

667. efflux of glucuronide-conjugate of 3-methoxy-acetaminophen into hepatic vein
   ATP [cytosol] + H2O [cytosol] + glucuronide-conjugate of 3-methoxy-acetaminophen [cytosol] -> ADP [cytosol] + H+ [cytosol] + Pi [cytosol] + glucuronide-conjugate of 3-methoxy-acetaminophen [extracellular]

668. GLC3MEACPitr
   glucuronide-conjugate of 3-methoxy-acetaminophen [cytosol] -> glucuronide-conjugate of 3-methoxy-acetaminophen [endoplasmic reticulum]

669. glucuronidation of 3-methoxy-acetaminophen in hepatocytes (No2)
   1.9399e-07 prot_O60656 [extracellular] + pmet_GLC3MEACPhr [endoplasmic reticulum] -> SAM [endoplasmic reticulum] + UDP [endoplasmic reticulum] + glucuronide-conjugate of 3-methoxy-acetaminophen [endoplasmic reticulum]
   Genes: UGT1A9

670. glucuronidation of 3-methoxy-acetaminophen in hepatocytes (No3)
   1.9399e-07 prot_P22309 [extracellular] + pmet_GLC3MEACPhr [endoplasmic reticulum] -> SAM [endoplasmic reticulum] + UDP [endoplasmic reticulum] + glucuronide-conjugate of 3-methoxy-acetaminophen [endoplasmic reticulum]
   Genes: UGT1A1

671. efflux of 3-OH-acetaminophen into hepatic vein
   ATP [cytosol] + H2O [cytosol] + 3-hydroxy-acetaminophen [cytosol] -> ADP [cytosol] + H+ [cytosol] + Pi [cytosol] + 3-hydroxy-acetaminophen [extracellular]

672. excretion of 4-beta-OH-gliclazide into bile
   ATP [cytosol] + H2O [cytosol] + 4-beta-OH-gliclazide [cytosol] -> ADP [cytosol] + H+ [cytosol] + Pi [cytosol] + 4-beta-OH-gliclazide [extracellular]

673. excretion of 4-beta-OH-gliclazide into hepatic vein (reversible)
   4-beta-OH-gliclazide [extracellular] -> 4-beta-OH-gliclazide [cytosol]

674. excretion of 4-beta-OH-gliclazide into hepatic vein
   4-beta-OH-gliclazide [cytosol] -> 4-beta-OH-gliclazide [extracellular]

675. 4BHGLZitr (reversible)
   4-beta-OH-gliclazide [cytosol] -> 4-beta-OH-gliclazide [endoplasmic reticulum]

676. 4BHGLZitr
   4-beta-OH-gliclazide [endoplasmic reticulum] -> 4-beta-OH-gliclazide [cytosol]

677. oxidation of gliclazide to 4-beta-OH-gliclazide in hepatocytes
   H+ + NADPH + O2 + Gliclazide -> H2O + NADP+ + 4-beta-OH-gliclazide  (endoplasmic reticulum)

678. efflux of 4-OH-midazolam-glucuronide into hepatic vein
   4-OH-midazolam-glucuronide [cytosol] -> 4-OH-midazolam-glucuronide [extracellular]

679. efflux of 4-OH-midazolam-glucuronide into hepatic vein (reversible)
   4-OH-midazolam-glucuronide [extracellular] -> 4-OH-midazolam-glucuronide [cytosol]

680. 4HMDGLUCitr (reversible)
   4-OH-midazolam-glucuronide [cytosol] -> 4-OH-midazolam-glucuronide [endoplasmic reticulum]

681. 4HMDGLUCitr
   4-OH-midazolam-glucuronide [endoplasmic reticulum] -> 4-OH-midazolam-glucuronide [cytosol]

682. efflux of 4-OH-midazolam into hepatic vein
   4-OH-midazolam [cytosol] -> 4-OH-midazolam [extracellular]

683. efflux of 4-OH-midazolam into hepatic vein (reversible)
   4-OH-midazolam [extracellular] -> 4-OH-midazolam [cytosol]

684. 4OHMDZitr (reversible)
   4-OH-midazolam [cytosol] -> 4-OH-midazolam [endoplasmic reticulum]

685. 4OHMDZitr
   4-OH-midazolam [endoplasmic reticulum] -> 4-OH-midazolam [cytosol]

686. oxidation of 4-OH-midazolam to 1,4-Dihydroxy-midazolam in hepatocytes (arm)
   H+ + NADPH + O2 + 4-OH-midazolam -> pmet_14HMDZALThr  (endoplasmic reticulum)
   Genes: CYP3A5 or CYP3A4

687. oxidation of 4-OH-midazolam to 1,4-Dihydroxy-midazolam in hepatocytes (No1)
   2.1786e-05 prot_P20815 [extracellular] + pmet_14HMDZALThr [endoplasmic reticulum] -> H2O [endoplasmic reticulum] + NADP+ [endoplasmic reticulum] + 1,4-Dihydroxy-midazolam [endoplasmic reticulum]
   Genes: CYP3A5

688. oxidation of 4-OH-midazolam to 1,4-Dihydroxy-midazolam in hepatocytes (No2)
   2.1786e-05 prot_P08684 [extracellular] + pmet_14HMDZALThr [endoplasmic reticulum] -> H2O [endoplasmic reticulum] + NADP+ [endoplasmic reticulum] + 1,4-Dihydroxy-midazolam [endoplasmic reticulum]
   Genes: CYP3A4

689. glucuronidation of 4-OH-midazolam in enterocytes (arm)
   UDP-glucuronate + 4-OH-midazolam -> pmet_4HMDZGLUChr  (endoplasmic reticulum)
   Genes: UGT2B4 or UGT2B7 or UGT1A4

690. glucuronidation of 4-OH-midazolam in enterocytes (No1)
   1.9399e-07 prot_P06133 [extracellular] + pmet_4HMDZGLUChr [endoplasmic reticulum] -> H+ [endoplasmic reticulum] + UDP [endoplasmic reticulum] + 4-OH-midazolam-glucuronide [endoplasmic reticulum]
   Genes: UGT2B4

691. glucuronidation of 4-OH-midazolam in enterocytes (No2)
   1.9399e-07 prot_P16662 [extracellular] + pmet_4HMDZGLUChr [endoplasmic reticulum] -> H+ [endoplasmic reticulum] + UDP [endoplasmic reticulum] + 4-OH-midazolam-glucuronide [endoplasmic reticulum]
   Genes: UGT2B7

692. glucuronidation of 4-OH-midazolam in enterocytes (No3)
   1.9399e-07 prot_P22310 [extracellular] + pmet_4HMDZGLUChr [endoplasmic reticulum] -> H+ [endoplasmic reticulum] + UDP [endoplasmic reticulum] + 4-OH-midazolam-glucuronide [endoplasmic reticulum]
   Genes: UGT1A4

693. excretion of 6-alpha-OH-gliclazide into bile
   ATP [cytosol] + H2O [cytosol] + 6-alpha-OH-gliclazide [cytosol] -> ADP [cytosol] + H+ [cytosol] + Pi [cytosol] + 6-alpha-OH-gliclazide [extracellular]

694. excretion of 6-alpha-OH-gliclazide into hepatic vein (reversible)
   6-alpha-OH-gliclazide [extracellular] -> 6-alpha-OH-gliclazide [cytosol]

695. excretion of 6-alpha-OH-gliclazide into hepatic vein
   6-alpha-OH-gliclazide [cytosol] -> 6-alpha-OH-gliclazide [extracellular]

696. 6AHGLZitr (reversible)
   6-alpha-OH-gliclazide [cytosol] -> 6-alpha-OH-gliclazide [endoplasmic reticulum]

697. 6AHGLZitr
   6-alpha-OH-gliclazide [endoplasmic reticulum] -> 6-alpha-OH-gliclazide [cytosol]

698. oxidation of gliclazide to 6-alpha-OH-gliclazide in hepatocytes
   H+ + NADPH + O2 + Gliclazide -> H2O + NADP+ + 6-alpha-OH-gliclazide  (endoplasmic reticulum)

699. excretion of 6-beta-OH-gliclazide into bile
   ATP [cytosol] + H2O [cytosol] + 6-beta-OH-gliclazide [cytosol] -> ADP [cytosol] + H+ [cytosol] + Pi [cytosol] + 6-beta-OH-gliclazide [extracellular]

Subsystem: Drug metabolism